Path2Models BMID000000141424: Selenocompound metabolism
Organism: Stigmatella aurantiaca (strain DW4/3-1)
12 reactions and 17 genes.
The model assigns no subsystems; reactions are grouped by the KEGG pathway of their KEGG reaction, so a group may be only a fragment of its pathway. Arrows are two-way because the pipeline did not curate directions.

reaction | equation | compartment | EC | gene rule | PMID
MNXR15372_i: Hydrogen selenide:NADP+ oxidoreductase | 2 H(+) + 3 H2O + 3 NADP(+) + hydrogen selenide ⇌ 5 H(+) + selenous acid + 3 NADPH | intracellular | 1.8.1.2, 1.8.1.9 | STAUR_2776 | -
MNXR61124_i: R09367 | H(+) + selenous acid + 4 glutathione ⇌ glutathione disulfide(2-) + 3 H2O + selenodiglutathione(2-) | intracellular | - | - | -
MNXR4805_i: ATP:selenide, water phosphotransferase | H2O + ATP + hydrogen selenide ⇌ H(+) + selenophosphate + AMP + phosphate | intracellular | 2.7.9.3 | STAUR_2818 or MetaCyc_GCZI_2818_MONOMER | -
MNXR55909_i: selenophosphate:L-seryl-tRNASec selenium transferase | H(+) + phosphate + L-selenocysteinyl-tRNA(Sec) ⇌ selenophosphate + L-seryl-tRNA(Sec) | intracellular | 2.9.1.1 | STAUR_3809 or MetaCyc_GCZI_3809_MONOMER | -
MNXR57189_i: L-selenocysteine selenide-lyase (L-alanine-forming) | H(+) + L-alanine zwitterion + an oxidized electron acceptor + hydrogen selenide ⇌ AH2 + L-selenocysteine zwitterion | intracellular | 4.4.1.16 | STAUR_1772 or MetaCyc_GCZI_537_MONOMER | -
MNXR55908_i: ATP:selenate adenylyltransferase | 2 H(+) + selenic acid + ATP ⇌ 2 H(+) + diphosphate(3-) + adenosine 5'-phosphoselenate | intracellular | 2.7.7.4 | STAUR_2926 or STAUR_2927 or MetaCyc_GCZI_2926_MONOMER or MetaCyc_GCZI_2927_MONOMER | -
MNXR59708_i: Selenomethionine:tRNAMet ligase (AMP-forming) | diphosphate(3-) + AMP + Sem-tRNA(Met) ⇌ L-selenomethionine + ATP + tRNA(Met) | intracellular | 6.1.1.10 | STAUR_5248 | -
MNXR59707_i: Selenomethionine methanethiol-lyase (deaminating) | NH4(+) + 2-oxobutanoate + methylselenol ⇌ L-selenomethionine + H2O | intracellular | 4.4.1.1, 4.4.1.11 | STAUR_0514 or STAUR_2777 | -
MNXR61122_i: 5-methyltetrahydropteroyltri-L-glutamate:L-selenohomocysteine Se-methyltransferase | 5 H(+) + L-selenomethionine + tetrahydropteroyltri-L-glutamate(4-) ⇌ 5 H(+) + selenohomocysteine + 5-methyltetrahydropteroyltri-L-glutamate(4-) | intracellular | 2.1.1.13, 2.1.1.14 | STAUR_1571 or STAUR_2788 | -
MNXR15847_i: Selenocystathionine L-homocysteine-lyase (deaminating) | 2 H(+) + NH4(+) + pyruvate + selenohomocysteine ⇌ 2 H(+) + L-selenocystathionine + H2O | intracellular | 4.4.1.8 | MetaCyc_GCZI_514_MONOMER | -
MNXR61123_i: Se-methyl-L-selenocysteine methaneselenol-lyase (deaminating; pyruvate-forming) | H2O + Se-methyl-L-selenocysteine zwitterion ⇌ NH4(+) + pyruvate + methylselenol | intracellular | 4.4.1.16 | STAUR_1772 | -
MNXR61128_i: methaneselenol:NADP+ oxidoreductase | 2 H2O + 2 NADP(+) + methylselenol ⇌ 2 H(+) + Methylselenic acid + 2 NADPH | intracellular | 1.8.1.9 | STAUR_2776 | -